Glycerophospholipid metabolism in Treponema medium ATCC 700293
Subsystem of EMBL GEMs Treponema medium ATCC 700293, a genome-scale metabolic model of Treponema medium ATCC 700293. It holds 85 reactions and 9 genes.
The model file names no subsystems; reactions are grouped by the subsystem or pathway that their identifiers have in BiGG, VMH, KEGG or MetaCyc, so a group may be only a fragment of its pathway.

reaction | equation | compartment | EC | gene rule | PMID
2AGPEAT141: 2-acyl-glycerophospho-ethanolamine acyltransferase (n-C14:1) | 2-Acyl-sn-glycero-3-phosphoethanolamine (n-C14:1) + ATP + Tetradecenoate (n-C14:1) -> AMP + Phosphatidylethanolamine (ditetradec-7-enoyl, n-C14:1) + Diphosphate | cytosol | - | WP_016522214.1 | -
2AGPGAT141: 2-acyl-glycerophospho-glycerol acyltransferase (n-C14:1) | 2-Acyl-sn-glycero-3-phosphoglycerol (n-C14:1) + ATP + Tetradecenoate (n-C14:1) -> AMP + Phosphatidylglycerol (ditetradec-7-enoyl, n-C14:1) + Diphosphate | cytosol | - | WP_016522214.1 | -
DAGK140: Diacylglycerol kinase (n-C14:0) | 1,2-Diacyl-sn-glycerol (ditetradecanoyl, n-C14:0) + ATP -> ADP + H+ + 1,2-ditetradecanoyl-sn-glycerol 3-phosphate | cytosol | - | - | -
DASYN140: CDP-diacylglycerol synthetase (n-C14:0) | CTP + H+ + 1,2-ditetradecanoyl-sn-glycerol 3-phosphate -> CDP-1,2-ditetradecanoylglycerol + Diphosphate | cytosol | 2.7.7.41 | WP_016523232.1 or WP_016523826.1 | -
PGSA140: Phosphatidylglycerol synthase (n-C14:0) | CDP-1,2-ditetradecanoylglycerol + Glycerol 3-phosphate -> CMP + H+ + Phosphatidylglycerophosphate (ditetradecanoyl, n-C14:0) | cytosol | - | WP_016522776.1 | -
DAGK160: Diacylglycerol kinase (n-C16:0) | 1,2-Diacyl-sn-glycerol (dihexadecanoyl, n-C16:0) + ATP -> ADP + H+ + 1,2-dihexadecanoyl-sn-glycerol 3-phosphate | cytosol | 2.7.1.107 | - | -
DASYN160: CDP-diacylglycerol synthetase (n-C16:0) | CTP + H+ + 1,2-dihexadecanoyl-sn-glycerol 3-phosphate -> CDP-1,2-dihexadecanoylglycerol + Diphosphate | cytosol | 2.7.7.41 | WP_016523232.1 or WP_016523826.1 | -
PGSA160: Phosphatidylglycerol synthase (n-C16:0) | CDP-1,2-dihexadecanoylglycerol + Glycerol 3-phosphate -> CMP + H+ + Phosphatidylglycerophosphate (dihexadecanoyl, n-C16:0) | cytosol | 2.7.8.5 | WP_016522776.1 | -
PSSA160: Phosphatidylserine syntase (n-C16:0) | CDP-1,2-dihexadecanoylglycerol + L-Serine -> CMP + H+ + Phosphatidylserine (dihexadecanoyl, n-C16:0) | cytosol | 2.7.8.8 | - | -
PSD160: Phosphatidylserine decarboxylase (n-C16:0) | H+ + Phosphatidylserine (dihexadecanoyl, n-C16:0) -> CO2 + Phosphatidylethanolamine (dihexadecanoyl, n-C16:0) | cytosol | 4.1.1.65 | - | -
DAGK161: Diacylglycerol kinase (n-C16:1) | 1,2-Diacyl-sn-glycerol (dihexadec-9-enoyl, n-C16:1) + ATP -> ADP + H+ + 1,2-dihexadec-9-enoyl-sn-glycerol 3-phosphate | cytosol | - | - | -
DASYN161: CDP-diacylglycerol synthetase (n-C16:1) | CTP + H+ + 1,2-dihexadec-9-enoyl-sn-glycerol 3-phosphate -> CDP-1,2-dihexadec-9-enoylglycerol + Diphosphate | cytosol | 2.7.7.41 | WP_016523232.1 or WP_016523826.1 | -
PGSA161: Phosphatidylglycerol synthase (n-C16:1) | CDP-1,2-dihexadec-9-enoylglycerol + Glycerol 3-phosphate -> CMP + H+ + Phosphatidylglycerophosphate (dihexadec-9-enoyl, n-C16:1) | cytosol | 2.7.8.5 | WP_016522776.1 | -
DAGK181: Diacylglycerol kinase (n-C18:1) | 1,2-Diacyl-sn-glycerol (dioctadec-11-enoyl, n-C18:1) + ATP -> ADP + H+ + 1,2-dioctadec-11-enoyl-sn-glycerol 3-phosphate | cytosol | - | - | -
DASYN181: CDP-diacylglycerol synthetase (n-C18:1) | CTP + H+ + 1,2-dioctadec-11-enoyl-sn-glycerol 3-phosphate -> CDP-1,2-dioctadec-11-enoylglycerol + Diphosphate | cytosol | 2.7.7.41 | WP_016523232.1 or WP_016523826.1 | -
PGSA181: Phosphatidylglycerol synthase (n-C18:1) | CDP-1,2-dioctadec-11-enoylglycerol + Glycerol 3-phosphate -> CMP + H+ + Phosphatidylglycerophosphate (dioctadec-11-enoyl, n-C18:1) | cytosol | 2.7.8.5 | WP_016522776.1 | -
LPLIPAL2A120: Lysophospholipase L2 (2-acylglycerophosphotidate, n-C12:0) | 2-dodecanoyl-sn-glycerol 3-phosphate + H2O -> Dodecanoate (n-C12:0) + Glycerol 3-phosphate + 2 H+ | cytosol | 3.1.1.5 | - | -
2AGPEAT120: 2-acyl-glycerophospho-ethanolamine acyltransferase (n-C12:0) | 2-Acyl-sn-glycero-3-phosphoethanolamine (n-C12:0) + ATP + Dodecanoate (n-C12:0) -> AMP + Phosphatidylethanolamine (didodecanoyl, n-C12:0) + Diphosphate | cytosol | - | WP_016522214.1 | -
2AGPGAT120: 2-acyl-glycerophospho-glycerol acyltransferase (n-C12:0) | 2-Acyl-sn-glycero-3-phosphoglycerol (n-C12:0) + ATP + Dodecanoate (n-C12:0) -> AMP + Phosphatidylglycerol (didodecanoyl, n-C12:0) + Diphosphate | cytosol | - | WP_016522214.1 | -
G3PAT120: Glycerol-3-phosphate acyltransferase (C12:0) | Dodecanoyl-ACP (n-C12:0ACP) + Glycerol 3-phosphate -> 1-dodecanoyl-sn-glycerol 3-phosphate + Acyl carrier protein | cytosol | 2.3.1.15 | - | -
AGPAT120: 1-tetradecanoyl-sn-glycerol 3-phosphate O-acyltransferase (n-C12:0) | 1-dodecanoyl-sn-glycerol 3-phosphate + Dodecanoyl-ACP (n-C12:0ACP) -> Acyl carrier protein + 1,2-didodecanoyl-sn-glycerol 3-phosphate | cytosol | 2.3.1.51 | WP_016522233.1 | -
DASYN120: CDP-diacylglycerol synthetase (n-C12:0) | CTP + H+ + 1,2-didodecanoyl-sn-glycerol 3-phosphate -> CDP-1,2-didodecanoylglycerol + Diphosphate | cytosol | 2.7.7.41 | WP_016523232.1 or WP_016523826.1 | -
PGSA120: Phosphatidylglycerol synthase (n-C12:0) | CDP-1,2-didodecanoylglycerol + Glycerol 3-phosphate -> CMP + H+ + Phosphatidylglycerophosphate (didodecanoyl, n-C12:0) | cytosol | 2.7.8.5 | WP_016522776.1 | -
G3PAT140: Glycerol-3-phosphate acyltransferase (C14:0) | Glycerol 3-phosphate + Myristoyl-ACP (n-C14:0ACP) -> 1-tetradecanoyl-sn-glycerol 3-phosphate + Acyl carrier protein | cytosol | 2.3.1.15 | - | -
AGPAT140: 1-tetradecanoyl-sn-glycerol 3-phosphate O-acyltransferase (n-C14:0) | 1-tetradecanoyl-sn-glycerol 3-phosphate + Myristoyl-ACP (n-C14:0ACP) -> Acyl carrier protein + 1,2-ditetradecanoyl-sn-glycerol 3-phosphate | cytosol | 2.3.1.51 | WP_016522233.1 | -
G3PAT160: Glycerol-3-phosphate acyltransferase (C16:0) | Glycerol 3-phosphate + Palmitoyl-ACP (n-C16:0ACP) -> 1-hexadecanoyl-sn-glycerol 3-phosphate + Acyl carrier protein | cytosol | 2.3.1.15 | - | -
AGPAT160: 1-hexadecanoyl-sn-glycerol 3-phosphate O-acyltransferase (n-C16:0) | 1-hexadecanoyl-sn-glycerol 3-phosphate + Palmitoyl-ACP (n-C16:0ACP) -> Acyl carrier protein + 1,2-dihexadecanoyl-sn-glycerol 3-phosphate | cytosol | 2.3.1.51 | WP_016522233.1 | -
G3PAT161: Glycerol-3-phosphate acyltransferase (C16:1) | Glycerol 3-phosphate + Cis-hexadec-9-enoyl-[acyl-carrier protein] (n-C16:1) -> 1-hexadec-9-enoyl-sn-glycerol 3-phosphate + Acyl carrier protein | cytosol | 2.3.1.15 | - | -
AGPAT161: 1-hexadec-7-enoyl-sn-glycerol 3-phosphate O-acyltransferase (n-C16:1) | 1-hexadec-9-enoyl-sn-glycerol 3-phosphate + Cis-hexadec-9-enoyl-[acyl-carrier protein] (n-C16:1) -> Acyl carrier protein + 1,2-dihexadec-9-enoyl-sn-glycerol 3-phosphate | cytosol | 2.3.1.51 | WP_016522233.1 | -
G3PAT180: Glycerol-3-phosphate acyltransferase (C18:0) | Glycerol 3-phosphate + Octadecanoyl-ACP (n-C18:0ACP) -> 1-octadecanoyl-sn-glycerol 3-phosphate + Acyl carrier protein | cytosol | 2.3.1.15 | - | -
AGPAT180: 1-octadecanoyl-sn-glycerol 3-phosphate O-acyltransferase (n-C18:0) | 1-octadecanoyl-sn-glycerol 3-phosphate + Octadecanoyl-ACP (n-C18:0ACP) -> Acyl carrier protein + 1,2-dioctadecanoyl-sn-glycerol 3-phosphate | cytosol | 2.3.1.51 | WP_016522233.1 | -
DASYN180: CDP-diacylglycerol synthetase (n-C18:0) | CTP + H+ + 1,2-dioctadecanoyl-sn-glycerol 3-phosphate -> CDP-1,2-dioctadecanoylglycerol + Diphosphate | cytosol | 2.7.7.41 | WP_016523232.1 or WP_016523826.1 | -
PGSA180: Phosphatidylglycerol synthase (n-C18:0) | CDP-1,2-dioctadecanoylglycerol + Glycerol 3-phosphate -> CMP + H+ + Phosphatidylglycerophosphate (dioctadecanoyl, n-C18:0) | cytosol | 2.7.8.5 | WP_016522776.1 | -
PSSA180: Phosphatidylserine syntase (n-C18:0) | CDP-1,2-dioctadecanoylglycerol + L-Serine -> CMP + H+ + Phosphatidylserine (dioctadecanoyl, n-C18:0) | cytosol | 2.7.8.8 | - | -
PSD180: Phosphatidylserine decarboxylase (n-C18:0) | H+ + Phosphatidylserine (dioctadecanoyl, n-C18:0) -> CO2 + Phosphatidylethanolamine (dioctadecanoyl, n-C18:0) | cytosol | 4.1.1.65 | - | -
G3PAT181: Glycerol-3-phosphate acyltransferase (C18:1) | Glycerol 3-phosphate + Cis-octadec-11-enoyl-[acyl-carrier protein] (n-C18:1) -> 1-octadec-11-enoyl-sn-glycerol 3-phosphate + Acyl carrier protein | cytosol | 2.3.1.15 | - | -
AGPAT181: 1-octadec-7-enoyl-sn-glycerol 3-phosphate O-acyltransferase (n-C18:1) | 1-octadec-11-enoyl-sn-glycerol 3-phosphate + Cis-octadec-11-enoyl-[acyl-carrier protein] (n-C18:1) -> Acyl carrier protein + 1,2-dioctadec-11-enoyl-sn-glycerol 3-phosphate | cytosol | 2.3.1.51 | WP_016522233.1 | -
G3PD1: Glycerol-3-phosphate dehydrogenase (NAD) | Glycerol 3-phosphate + NAD+ <-> Dihydroxyacetone phosphate + H+ + NADH | cytosol | 1.1.1.94 | WP_016523126.1 or WP_016524021.1 | -
LPLIPAL2E160: Lysophospholipase L2 (2-acylglycerophosphoethanolamine, n-C16:0) | 2-Acyl-sn-glycero-3-phosphoethanolamine (n-C16:0) + H2O -> Sn-Glycero-3-phosphoethanolamine + H+ + Hexadecanoate (n-C16:0) | cytosol | 3.1.1.5 | WP_016523096.1 | -
GPDDA2: Glycerophosphodiester phosphodiesterase (Glycerophosphoethanolamine) | Sn-Glycero-3-phosphoethanolamine + H2O -> Ethanolamine + Glycerol 3-phosphate + H+ | cytosol | 3.1.4.46 | WP_016522812.1 | -
2AGPEAT160: 2-acyl-glycerophospho-ethanolamine acyltransferase (n-C16:0) | 2-Acyl-sn-glycero-3-phosphoethanolamine (n-C16:0) + ATP + Hexadecanoate (n-C16:0) -> AMP + Phosphatidylethanolamine (dihexadecanoyl, n-C16:0) + Diphosphate | cytosol | 2.3.1.40 | WP_016522214.1 | -
2AGPGAT160: 2-acyl-glycerophospho-glycerol acyltransferase (n-C16:0) | 2-Acyl-sn-glycero-3-phosphoglycerol (n-C16:0) + ATP + Hexadecanoate (n-C16:0) -> AMP + Phosphatidylglycerol (dihexadecanoyl, n-C16:0) + Diphosphate | cytosol | - | WP_016522214.1 | -
LPLIPAL2E180: Lysophospholipase L2 (2-acylglycerophosphoethanolamine, n-C18:0) | 2-Acyl-sn-glycero-3-phosphoethanolamine (n-C18:0) + H2O -> Sn-Glycero-3-phosphoethanolamine + H+ + Octadecanoate (n-C18:0) | cytosol | 3.1.1.5 | WP_016523096.1 | -
2AGPEAT180: 2-acyl-glycerophospho-ethanolamine acyltransferase (n-C18:0) | 2-Acyl-sn-glycero-3-phosphoethanolamine (n-C18:0) + ATP + Octadecanoate (n-C18:0) -> AMP + Phosphatidylethanolamine (dioctadecanoyl, n-C18:0) + Diphosphate | cytosol | 2.3.1.40 | WP_016522214.1 | -
2AGPGAT180: 2-acyl-glycerophospho-glycerol acyltransferase (n-C18:0) | 2-Acyl-sn-glycero-3-phosphoglycerol (n-C18:0) + ATP + Octadecanoate (n-C18:0) -> AMP + Phosphatidylglycerol (dioctadecanoyl, n-C18:0) + Diphosphate | cytosol | - | WP_016522214.1 | -
LPLIPAL2G120: Lysophospholipase L2 (2-acylglycerophosphoglycerol, n-C12:0) | 2-Acyl-sn-glycero-3-phosphoglycerol (n-C12:0) + H2O -> Dodecanoate (n-C12:0) + Glycerophosphoglycerol + H+ | cytosol | - | - | -
GPDDA4: Glycerophosphodiester phosphodiesterase (Glycerophosphoglycerol) | Glycerophosphoglycerol + H2O -> Glycerol + Glycerol 3-phosphate + H+ | cytosol | 3.1.4.46 | WP_016522812.1 | -
LPLIPAL2G140: Lysophospholipase L2 (2-acylglycerophosphoglycerol, n-C14:0) | 2-Acyl-sn-glycero-3-phosphoglycerol (n-C14:0) + H2O -> Glycerophosphoglycerol + H+ + Tetradecanoate (n-C14:0) | cytosol | - | - | -
2AGPEAT140: 2-acyl-glycerophospho-ethanolamine acyltransferase (n-C14:0) | 2-Acyl-sn-glycero-3-phosphoethanolamine (n-C14:0) + ATP + Tetradecanoate (n-C14:0) -> AMP + Phosphatidylethanolamine (ditetradecanoyl, n-C14:0) + Diphosphate | cytosol | - | WP_016522214.1 | -
2AGPGAT140: 2-acyl-glycerophospho-glycerol acyltransferase (n-C14:0) | 2-Acyl-sn-glycero-3-phosphoglycerol (n-C14:0) + ATP + Tetradecanoate (n-C14:0) -> AMP + Phosphatidylglycerol (ditetradecanoyl, n-C14:0) + Diphosphate | cytosol | - | WP_016522214.1 | -
LPLIPAL2G161: Lysophospholipase L2 (2-acylglycerophosphoglycerol, n-C16:1) | 2-Acyl-sn-glycero-3-phosphoglycerol (n-C16:1) + H2O -> Glycerophosphoglycerol + H+ + Hexadecenoate (n-C16:1) | cytosol | - | - | -
2AGPEAT161: 2-acyl-glycerophospho-ethanolamine acyltransferase (n-C16:1) | 2-Acyl-sn-glycero-3-phosphoethanolamine (n-C16:1) + ATP + Hexadecenoate (n-C16:1) -> AMP + Phosphatidylethanolamine (dihexadec-9enoyl, n-C16:1) + Diphosphate | cytosol | - | WP_016522214.1 | -
2AGPGAT161: 2-acyl-glycerophospho-glycerol acyltransferase (n-C16:1) | 2-Acyl-sn-glycero-3-phosphoglycerol (n-C16:1) + ATP + Hexadecenoate (n-C16:1) -> AMP + Phosphatidylglycerol (dihexadec-9-enoyl, n-C16:1) + Diphosphate | cytosol | - | WP_016522214.1 | -
LPLIPAL2G180: Lysophospholipase L2 (2-acylglycerophosphoglycerol, n-C18:0) | 2-Acyl-sn-glycero-3-phosphoglycerol (n-C18:0) + H2O -> Glycerophosphoglycerol + H+ + Octadecanoate (n-C18:0) | cytosol | - | - | -
LPLIPAL2G181: Lysophospholipase L2 (2-acylglycerophosphoglycerol, n-C18:1) | 2-Acyl-sn-glycero-3-phosphoglycerol (n-C18:1) + H2O -> Glycerophosphoglycerol + H+ + Octadecenoate (n-C18:1) | cytosol | - | - | -
2AGPEAT181: 2-acyl-glycerophospho-ethanolamine acyltransferase (n-C18:1) | 2-Acyl-sn-glycero-3-phosphoethanolamine (n-C18:1) + ATP + Octadecenoate (n-C18:1) -> AMP + Phosphatidylethanolamine (dioctadec-11-enoyl, n-C18:1) + Diphosphate | cytosol | - | WP_016522214.1 | -
2AGPGAT181: 2-acyl-glycerophospho-glycerol acyltransferase (n-C18:1) | 2-Acyl-sn-glycero-3-phosphoglycerol (n-C18:1) + ATP + Octadecenoate (n-C18:1) -> AMP + Phosphatidylglycerol (dioctadec-11-enoyl, n-C18:1) + Diphosphate | cytosol | - | WP_016522214.1 | -
PAPA140pp: Phosphatidate phosphatase (periplasmic, n-C14:0) | H2O + 1,2-ditetradecanoyl-sn-glycerol 3-phosphate -> 1,2-Diacyl-sn-glycerol (ditetradecanoyl, n-C14:0) + Phosphate | periplasm | - | - | -
PAPA161pp: Phosphatidate phosphatase (periplasmic, n-C16:1) | H2O + 1,2-dihexadec-9-enoyl-sn-glycerol 3-phosphate -> 1,2-Diacyl-sn-glycerol (dihexadec-9-enoyl, n-C16:1) + Phosphate | periplasm | - | - | -
PAPA181pp: Phosphatidate phosphatase (periplasmic, n-C18:1) | H2O + 1,2-dioctadec-11-enoyl-sn-glycerol 3-phosphate -> 1,2-Diacyl-sn-glycerol (dioctadec-11-enoyl, n-C18:1) + Phosphate | periplasm | - | - | -
PGPP120pp: Phosphatidylglycerol phosphate phosphatase (periplasm, n-C14:0) | H2O + Phosphatidylglycerophosphate (didodecanoyl, n-C12:0) -> Phosphatidylglycerol (didodecanoyl, n-C12:0) + Phosphate | periplasm | 3.1.3.27 | - | -
PLIPA1G120pp: Phospholipase A1 (phosphatidylglycerol, n-C12:0) (periplasm) | H2O + Phosphatidylglycerol (didodecanoyl, n-C12:0) -> 2-Acyl-sn-glycero-3-phosphoglycerol (n-C12:0) + Dodecanoate (n-C12:0) + H+ | periplasm | - | - | -
PGPP140pp: Phosphatidylglycerol phosphate phosphatase (periplasm, n-C14:0) | H2O + Phosphatidylglycerophosphate (ditetradecanoyl, n-C14:0) -> Phosphatidylglycerol (ditetradecanoyl, n-C14:0) + Phosphate | periplasm | - | - | -
PLIPA1G140pp: Phospholipase A1 (phosphatidylglycerol, n-C14:0) (periplasm) | H2O + Phosphatidylglycerol (ditetradecanoyl, n-C14:0) -> 2-Acyl-sn-glycero-3-phosphoglycerol (n-C14:0) + H+ + Tetradecanoate (n-C14:0) | periplasm | - | - | -
PGPP160pp: Phosphatidylglycerol phosphate phosphatase (periplasm, n-C16:0) | H2O + Phosphatidylglycerophosphate (dihexadecanoyl, n-C16:0) -> Phosphatidylglycerol (dihexadecanoyl, n-C16:0) + Phosphate | periplasm | 3.1.3.27 | - | -
CLPNS160pp: Cardiolipin synthase (periplasmic, n-C16:0) | 2 Phosphatidylglycerol (dihexadecanoyl, n-C16:0) <-> Cardiolipin (tetrahexadecanoyl, n-C16:0) + Glycerol | periplasm | - | - | -
CLPNH160pp: Cardiolipin hydrolase (periplasm, n-C16:0) | Cardiolipin (tetrahexadecanoyl, n-C16:0) + H2O -> H+ + 1,2-dihexadecanoyl-sn-glycerol 3-phosphate + Phosphatidylglycerol (dihexadecanoyl, n-C16:0) | periplasm | - | - | -
PAPA160pp: Phosphatidate phosphatase (periplasmic, n-C16:0) | H2O + 1,2-dihexadecanoyl-sn-glycerol 3-phosphate -> 1,2-Diacyl-sn-glycerol (dihexadecanoyl, n-C16:0) + Phosphate | periplasm | 3.1.3.4 | - | -
PLIPA1G160pp: Phospholipase A1 (phosphatidylglycerol, n-C16:0) (periplasm) | H2O + Phosphatidylglycerol (dihexadecanoyl, n-C16:0) -> 2-Acyl-sn-glycero-3-phosphoglycerol (n-C16:0) + H+ + Hexadecanoate (n-C16:0) | periplasm | - | - | -
PGPP161pp: Phosphatidylglycerol phosphate phosphatase (periplasm, n-C16:1) | H2O + Phosphatidylglycerophosphate (dihexadec-9-enoyl, n-C16:1) -> Phosphatidylglycerol (dihexadec-9-enoyl, n-C16:1) + Phosphate | periplasm | 3.1.3.27 | - | -
PLIPA1G161pp: Phospholipase A1 (phosphatidylglycerol, n-C16:1) (periplasm) | H2O + Phosphatidylglycerol (dihexadec-9-enoyl, n-C16:1) -> 2-Acyl-sn-glycero-3-phosphoglycerol (n-C16:1) + H+ + Hexadecenoate (n-C16:1) | periplasm | - | - | -
PGPP180pp: Phosphatidylglycerol phosphate phosphatase (periplasm, n-C18:0) | H2O + Phosphatidylglycerophosphate (dioctadecanoyl, n-C18:0) -> Phosphatidylglycerol (dioctadecanoyl, n-C18:0) + Phosphate | periplasm | 3.1.3.27 | - | -
PLIPA1G180pp: Phospholipase A1 (phosphatidylglycerol, n-C18:0) (periplasm) | H2O + Phosphatidylglycerol (dioctadecanoyl, n-C18:0) -> 2-Acyl-sn-glycero-3-phosphoglycerol (n-C18:0) + H+ + Octadecanoate (n-C18:0) | periplasm | - | - | -
PGPP181pp: Phosphatidylglycerol phosphate phosphatase (periplasm, n-C18:1) | H2O + Phosphatidylglycerophosphate (dioctadec-11-enoyl, n-C18:1) -> Phosphatidylglycerol (dioctadec-11-enoyl, n-C18:1) + Phosphate | periplasm | 3.1.3.27 | - | -
PLIPA1G181pp: Phospholipase A1 (phosphatidylglycerol, n-C18:1) (periplasm) | H2O + Phosphatidylglycerol (dioctadec-11-enoyl, n-C18:1) -> 2-Acyl-sn-glycero-3-phosphoglycerol (n-C18:1) + H+ + Octadecenoate (n-C18:1) | periplasm | - | - | -
PLIPA1A120pp: Phospholipase A1 (phosphatidate, n-C12:0) (periplasm) | H2O + 1,2-didodecanoyl-sn-glycerol 3-phosphate -> 2-dodecanoyl-sn-glycerol 3-phosphate + Dodecanoate (n-C12:0) | periplasm | 3.1.1.32 | - | -
PLIPA1E120pp: Phospholipase A1 (phosphatidylethanolamine, n-C12:0) (periplasm) | H2O + Phosphatidylethanolamine (didodecanoyl, n-C12:0) -> 2-Acyl-sn-glycero-3-phosphoethanolamine (n-C12:0) + Dodecanoate (n-C12:0) + H+ | periplasm | - | - | -
PLIPA1E140pp: Phospholipase A1 (phosphatidylethanolamine, n-C14:0) (periplasm) | H2O + Phosphatidylethanolamine (ditetradecanoyl, n-C14:0) -> 2-Acyl-sn-glycero-3-phosphoethanolamine (n-C14:0) + H+ + Tetradecanoate (n-C14:0) | periplasm | - | - | -
PLIPA1E141pp: Phospholipase A1 (phosphatidylethanolamine, n-C14:1) (periplasm) | H2O + Phosphatidylethanolamine (ditetradec-7-enoyl, n-C14:1) -> 2-Acyl-sn-glycero-3-phosphoethanolamine (n-C14:1) + H+ + Tetradecenoate (n-C14:1) | periplasm | - | - | -
PLIPA1E160pp: Phospholipase A1 (phosphatidylethanolamine, n-C16:0) (periplasm) | H2O + Phosphatidylethanolamine (dihexadecanoyl, n-C16:0) -> 2-Acyl-sn-glycero-3-phosphoethanolamine (n-C16:0) + H+ + Hexadecanoate (n-C16:0) | periplasm | 3.1.1.32 | - | -
PLIPA1E161pp: Phospholipase A1 (phosphatidylethanolamine, n-C16:1) (periplasm) | H2O + Phosphatidylethanolamine (dihexadec-9enoyl, n-C16:1) -> 2-Acyl-sn-glycero-3-phosphoethanolamine (n-C16:1) + H+ + Hexadecenoate (n-C16:1) | periplasm | - | - | -
PLIPA1E180pp: Phospholipase A1 (phosphatidylethanolamine, n-C18:0) (periplasm) | H2O + Phosphatidylethanolamine (dioctadecanoyl, n-C18:0) -> 2-Acyl-sn-glycero-3-phosphoethanolamine (n-C18:0) + H+ + Octadecanoate (n-C18:0) | periplasm | 3.1.1.32 | - | -
PLIPA1E181pp: Phospholipase A1 (phosphatidylethanolamine, n-C18:1) (periplasm) | H2O + Phosphatidylethanolamine (dioctadec-11-enoyl, n-C18:1) -> 2-Acyl-sn-glycero-3-phosphoethanolamine (n-C18:1) + H+ + Octadecenoate (n-C18:1) | periplasm | - | - | -
PLIPA1G141pp: Phospholipase A1 (phosphatidylglycerol, n-C14:1) (periplasm) | H2O + Phosphatidylglycerol (ditetradec-7-enoyl, n-C14:1) -> 2-Acyl-sn-glycero-3-phosphoglycerol (n-C14:1) + H+ + Tetradecenoate (n-C14:1) | periplasm | - | - | -
SO3R: Sulfite reductase | 5 H+ + 3 NADH + Sulfite -> 3 H2O + Hydrogen sulfide + 3 NAD+ | cytosol | - | - | -